NAD and NADP cofactor biosynthesis global in Yersinia pestis Pestoides F
Subsystem of Yersinia pestis Pestoides F SEED model (ModelSEED/ProjectNotebooks), a genome-scale metabolic model of Yersinia pestis Pestoides F. It holds 12 reactions and 10 genes.

- H2O + ADPribose → AMP + ribose-5-phosphate in the cytosol. ADPribose ribophosphohydrolase (EC 3.6.1.13), encoded by peg.616.
- H2O + Nicotinamide → NH3 + Niacin in the cytosol. Nicotinamide amidohydrolase (EC 3.5.1.19), encoded by peg.1098.
- PPi + Nicotinate ribonucleotide ⇌ H+ + PRPP + Niacin in the cytosol. Nicotinate D-ribonucleotide:pyrophosphate phosphoribosyltransferase (EC 2.4.2.11), encoded by peg.2295.
- 2 H+ + PRPP + Quinolinate → CO2 + PPi + Nicotinate ribonucleotide in the cytosol. Nicotinate-nucleotide:pyrophosphate phosphoribosyltransferase (EC 2.4.2.19), encoded by peg.2901.
- ATP + Nicotinate ribonucleotide ⇌ PPi + Deamido-NAD in the cytosol. ATP:nicotinamide-nucleotide adenylyltransferase (EC 2.7.7.1), encoded by peg.2641.
- ATP + NH3 + Deamido-NAD → NAD + PPi + AMP in the cytosol. Deamino-NAD+:ammonia ligase (AMP-forming) (EC 6.3.1.5), encoded by peg.2275.
- H2O + ATP + L-Glutamine + Deamido-NAD → NAD + PPi + AMP + L-Glutamate in the cytosol. Deamido-NAD+:L-glutamine amido-ligase (AMP-forming) (EC 6.3.5.1), encoded by peg.2275.
- ATP + N-Ribosylnicotinamide ⇌ ADP + Nicotinamide ribonucleotide in the cytosol. ATP:N-ribosylnicotinamide 5'-phosphotransferase (EC 2.7.1.22), encoded by peg.3139.
- ATP + Nicotinamide ribonucleotide ⇌ NAD + PPi in the cytosol. ATP:nicotinamide-nucleotide adenylyltransferase (EC 2.7.7.1), encoded by peg.2641 or peg.3139.
- O2 + L-Aspartate → H2O2 + H+ + Iminoaspartate in the cytosol. L-aspartate oxidase (EC 1.4.3.16), encoded by peg.1625.
- Glycerone-phosphate + Iminoaspartate → 2 H2O + Phosphate + H+ + Quinolinate in the cytosol. quinolinate synthase (EC 2.5.1.72), encoded by peg.2570.
- ATP + NAD ⇌ NADP + ADP in the cytosol. ATP:NAD+ 2'-phosphotransferase (EC 2.7.1.23), encoded by peg.2591.

Genes: peg.616, peg.2570, peg.2641, peg.3139, peg.1098, peg.2295, peg.2901, peg.2275, peg.1625, peg.2591